bin12.fa_assembly.RAST.mdl (vicru93/Community-scale-metabolic-modelling-in-AD): Folate biosynthesis
Organism: an organism or community that the file does not name
11 reactions and 12 genes.
The model file names no subsystems; reactions are grouped by the subsystem or pathway that their identifiers have in BiGG, VMH, KEGG or MetaCyc, so a group may be only a fragment of its pathway.

1. 2,5-Diaminopyrimidine nucleoside triphosphate mutase, EC 3.5.4.16
   2,5-Diaminopyrimidine nucleoside triphosphate ⇌ 2,5-Diamino-6-(5'-triphosphoryl-3',4'-trihydroxy-2'-oxopentyl)- amino-4-oxopyrimidine  (cytosol)
   Genes: bin12.fa_assembly.RAST.CDS.499 and bin12.fa_assembly.RAST.CDS.500 and bin12.fa_assembly.RAST.CDS.1091 and bin12.fa_assembly.RAST.CDS.499_mRNA and bin12.fa_assembly.RAST.CDS.1091_mRNA and bin12.fa_assembly.RAST.CDS.500_mRNA
   KEGG R05048; MetaNetX MNXR105383

2. 7,8-dihydroneopterin 3'-triphosphate acetaldehyde-lyase (6-carboxy-5,6,7,8-tetrahydropterin and triphosphate-forming), EC 4.1.2.50
   H2O + 7,8-Dihydroneopterin 3'-triphosphate ⇌ H+ + Acetaldehyde + Triphosphate + 2-amino-4-oxo-3,4,5,6,7,8-hexahydropteridine-6-carboxylate  (cytosol)
   Genes: bin12.fa_assembly.RAST.CDS.922_mRNA and bin12.fa_assembly.RAST.CDS.922
   Rhea 27967, 27969; KEGG R09959; MetaNetX MNXR95095

3. 6-carboxy-5,6,7,8-tetrahydropterin ammonia-lyase, EC 4.3.99.3
   H+ + 2-amino-4-oxo-3,4,5,6,7,8-hexahydropteridine-6-carboxylate → NH3 + 2-amino-4-oxo-4,7-dihydro-3H-pyrrolo[2,3-d]pyrimidine-5-carboxylate  (cytosol)
   Genes: bin12.fa_assembly.RAST.CDS.923 and bin12.fa_assembly.RAST.CDS.923_mRNA
   Rhea 27975; KEGG R10002; MetaNetX MNXR96522

4. 7-carboxy-7-carbaguanine:ammonia ligase (ADP-forming), EC 6.3.4.20
   ATP + NH3 + 2-amino-4-oxo-4,7-dihydro-3H-pyrrolo[2,3-d]pyrimidine-5-carboxylate → H2O + ADP + Phosphate + H+ + 7-Cyano-7-deazaguanine  (cytosol)
   Genes: bin12.fa_assembly.RAST.CDS.709 and bin12.fa_assembly.RAST.CDS.709_mRNA
   Rhea 27983; KEGG R09978; MetaNetX MNXR96492

5. Dihydroneopterin triphosphate pyrophosphatase, EC 3.6.1.-, 3.6.1.67
   H2O + 7,8-Dihydroneopterin 3'-triphosphate → Dihydroneopterin phosphate + PPi + 2 H+  (cytosol)
   Rhea 25303, 25305; KEGG R04638; MetaNetX MNXR97680

6. Dihydroneopterin monophosphate dephosphorylase, EC 3.6.1.-
   H2O + Dihydroneopterin phosphate → Phosphate + Dihydroneopterin  (cytosol)
   Rhea 25308, 25309; KEGG R04621; MetaNetX MNXR126238

7. 2-amino-4-hydroxy-6-(D-erythro-1,2,3-trihydroxypropyl)-7,8-dihydropteridine glycolaldehyde-lyase, EC 4.1.2.25
   Dihydroneopterin → Glycolaldehyde + 6-hydroxymethyl dihydropterin  (cytosol)
   Rhea 10543, 10541; KEGG R03504; MetaNetX MNXR125603

8. 2-amino-4-hydroxy-6-hydroxymethyl-7,8-dihydropteridine:4-aminobenzoate 2-amino-4-hydroxydihydropteridine-6-methenyltransferase, EC 2.5.1.15
   ABEE + 6-hydroxymethyl dihydropterin → Dihydropteroate + H2O  (cytosol)
   Rhea 30890; KEGG R03066; MetaNetX MNXR140386, MNXR139168

9. 7,8-dihydropteroate:L-glutamate ligase (ADP-forming), EC 6.3.2.12, 6.3.2.17
   ATP + L-Glutamate + Dihydropteroate → ADP + Phosphate + H+ + Dihydrofolate  (cytosol)
   Rhea 23585, 23587; KEGG R02237; MetaNetX MNXR138234, MNXR140043

10. chorismate:L-glutamine aminotransferase, EC 2.6.1.85
   L-Glutamine + Chorismate → L-Glutamate + ADC  (cytosol)
   Rhea 11675; KEGG R01716; MetaNetX MNXR95440

11. 4-amino-4-deoxychorismate pyruvate-lyase, EC 4.1.3.38
   ADC → Pyruvate + H+ + ABEE  (cytosol)
   Rhea 16204; KEGG R05553; MetaNetX MNXR95436